# Cardiolipin Biosynthesis CL(14:0/16:1(9Z)/16:1(11Z)/18:0) (PW009148)

Organism: Saccharomyces cerevisiae S288C
Source: YMDB

## Reactions of these enzymes among the pathway's metabolites
1. PA(14:0/16:1(9Z)) + Hydrogen Ion + Cytidine triphosphate => Pyrophosphate + CDP-DG(14:0/16:1(9Z)); enzyme: Phosphatidate cytidylyltransferase (CDS1), Phosphatidate cytidylyltransferase, mitochondrial (TAM41)
2. CDP-DG(14:0/16:1(9Z)) + Glycerol 3-phosphate => PGP(14:0/16:1(9Z)) + Hydrogen Ion + Cytidine monophosphate; enzyme: CDP-diacylglycerol--glycerol-3-phosphate 3-phosphatidyltransferase (PGS1)
3. PGP(14:0/16:1(9Z)) + Water => Phosphate + PG(14:0/16:1(9Z)); enzyme: Phosphatidylglycerophosphatase GEP4, mitochondrial (GEP4)
4. PG(14:0/16:1(9Z)) + CDP-DG(16:1(11Z)/18:0) => Cytidine monophosphate + Hydrogen Ion + CL(14:0/16:1(9Z)/16:1(11Z)/18:0); enzyme: Cardiolipin synthase (CRD1)
5. CL(14:0/16:1(9Z)/16:1(11Z)/18:0) => 1-MLCL(0:0/16:0/16:0/16:0); enzyme: Cld1p (N1P9W4)
6. 2-MLCL(16:0/16:0/16:0/0:0) => CL(14:0/16:1(9Z)/16:1(11Z)/18:0); enzyme: Taz1p (N1NWI7)

## Proteins
Probable 1-acyl-sn-glycerol-3-phosphate acyltransferase (SLC1, YDL052C, P33333); Glycerol-3-phosphate O-acyltransferase 1 (GPT1, YBL011W, P32784); Glycerol-3-phosphate O-acyltransferase 2 (GPT2, YKR067W, P36148); Lysophospholipid acyltransferase (ALE1, YOR175C, Q08548); CDP-diacylglycerol--glycerol-3-phosphate 3-phosphatidyltransferase (PGS1, YCL004W, P25578); Phosphatidate cytidylyltransferase (CDS1, YBR029C, P38221); Cardiolipin synthase (CRD1, YDL142C, Q07560); Lipase 5 (TGL5, YOR081C, Q12043); Lipase 4 (TGL4, YKR089C, P36165); Phosphatidylglycerophosphatase GEP4, mitochondrial (GEP4, YHR100C, P38812); Taz1p (N1NWI7); Cld1p (N1P9W4); Mitochondrial distribution and morphology protein 35 (MDM35, YKL053C-A, O60200); Mitochondrial distribution and morphology protein 10 (MDM10, YAL010C, P18409); Maintenance of mitochondrial morphology protein 1 (MMM1, YLL006W, P41800); Mitochondrial distribution and morphology protein 34 (MDM34, YGL219C, P53083); Phosphatidate cytidylyltransferase, mitochondrial (TAM41, YGR046W, P53230); Protein UPS1, mitochondrial (UPS1, YLR193C, Q05776); Lysophosphatidic acid:oleoyl-CoA acyltransferase 1 (LOA1, YPR139C, Q06508); Mitochondrial distribution and morphology protein 12 (MDM12, YOL009C, Q92328)

## Metabolites
Coenzyme A; Glycerol 3-phosphate; Pyrophosphate; LPA(16:0/0:0); Cytidine triphosphate; Palmityl-CoA; Dihydroxyacetone phosphate; Cytidine monophosphate; NADPH; NADP; hexadec-2-enoyl-CoA; palmitoyl-CoA; hydron; water; phosphate; PA(14:0/16:1(9Z)); PA(16:0/16:1(9Z)); CL(14:0/16:1(9Z)/16:1(11Z)/18:0); 1-MLCL(0:0/16:0/16:0/16:0); 2-MLCL(16:0/16:0/16:0/0:0); CDP-DG(14:0/16:1(9Z)); CDP-DG(16:1(11Z)/18:0); PGP(14:0/16:1(9Z)); PG(14:0/16:1(9Z)); Glycerone phosphate